Phosphate and sulfur in an organism or community that the file does not name
Subsystem of 1056 (emmaatlls/git_repository_emma), a genome-scale metabolic model of an organism or community that the file does not name. It holds 7 reactions and 1 gene.
The model file names no subsystems; reactions are grouped by the subsystem or pathway that their identifiers have in BiGG, VMH, KEGG or MetaCyc, so a group may be only a fragment of its pathway.

- Ethanesulfonate + Flavin mononucleotide reduced C17H21N4O9P + O2 → Acetaldehyde + FMN C17H19N4O9P + H2O + H+ + Sulfite in the cytosol. FMN dependent monooxygenase  ethanesulfonate, encoded by LGNGDG_04370.
- Butanesulfonate + Flavin mononucleotide reduced C17H21N4O9P + O2 → Butanal + FMN C17H19N4O9P + H2O + H+ + Sulfite in the cytosol. FMN dependent monooxygenase  butanesulfonate, encoded by LGNGDG_04370.
- Flavin mononucleotide reduced C17H21N4O9P + Hexanesulfonate + O2 → FMN C17H19N4O9P + H2O + H+ + Hexanal + Sulfite in the cytosol. FMN dependent monooxygenase  hexanesulfonate, encoded by LGNGDG_04370.
- Flavin mononucleotide reduced C17H21N4O9P + O2 + Taurine → Aminoacetaldehyde C2H5NO + FMN C17H19N4O9P + H2O + H+ + Sulfite in the cytosol. FMN dependent monooxygenase  taurine, encoded by LGNGDG_04370.
- Flavin mononucleotide reduced C17H21N4O9P + O2 + Sulfoacetate → FMN C17H19N4O9P + Glyoxylate + H2O + H+ + Sulfite in the cytosol. FMN dependent monooxygenase  sulfoacetate, encoded by LGNGDG_04370.
- Flavin mononucleotide reduced C17H21N4O9P + Isethionate + O2 → FMN C17H19N4O9P + Glycolaldehyde + H2O + H+ + Sulfite in the cytosol. FMN dependent monooxygenase  isethionate, encoded by LGNGDG_04370.
- Flavin mononucleotide reduced C17H21N4O9P + Methanesulfonate + O2 → Formaldehyde + FMN C17H19N4O9P + H2O + H+ + Sulfite in the cytosol. FmnRD dependent monooxygenase  methanesulfonate, encoded by LGNGDG_04370.